Metabolic pathways - Tachyglossus aculeatus (Australian echidna) (part 8 of 13)
KEGG pathway tacu01100
Organism: Tachyglossus aculeatus (Australian echidna) (Eukaryotes > Animals > Mammals > Monotremata)
Genes are placed on KEGG's reference pathway by orthology. The organism may not use every step.
Only part of this genome's gene assignments is listed here.

## Further reactions
- (S)-Methylmalonate semialdehyde <=> L-3-Aminoisobutanoate. L-3-Aminoisobutanoate + 2-Oxoglutarate <=> (S)-Methylmalonate semialdehyde + L-Glutamate (R04188, EC 2.6.1.22). Catalysed by 4-aminobutyrate aminotransferase / (S)-3-amino-2-methylpropionate transaminase: ABAT.
- 2-Methylpropanoyl-CoA <=> [Dihydrolipoyllysine-residue (2-methylpropanoyl)transferase] S-(2-methylpropanoyl)dihydrolipoyllysine. 2-Methylpropanoyl-CoA + Enzyme N6-(dihydrolipoyl)lysine <=> CoA + [Dihydrolipoyllysine-residue (2-methylpropanoyl)transferase] S-(2-methylpropanoyl)dihydrolipoyllysine (R02662, EC 2.3.1.168). Catalysed by 2-oxoisovalerate dehydrogenase E2 component (dihydrolipoyl transacylase): DBT.
- (9Z,12Z,15Z)-Octadecatrienoic acid <=> Phosphatidylcholine. Phosphatidylcholine + H2O <=> 1-Acyl-sn-glycero-3-phosphocholine + (9Z,12Z,15Z)-Octadecatrienoic acid (R07859, EC 3.1.1.4). Catalysed by phospholipase B1, membrane-associated: PLB1 (119932044); cytosolic phospholipase A2: PLA2G4F (119920853), PLA2G4D (119920854), PLA2G4E (119920855), 119920908, PLA2G4A (119938570), PLA2G4C (119945983); calcium-independent phospholipase A2: PLA2G6 (119936766); HRAS-like suppressor 3: 119943410.
- Phosphatidylcholine <=> Phosphatidate. Phosphatidylcholine + H2O <=> Phosphatidate + Choline (R01310, EC 3.1.4.4). Catalysed by phospholipase D1/2: PLD1 (119930507), PLD2 (119947042); phospholipase D3/4: PLD4 (119931968), PLD3 (119945930).
- Phosphatidylcholine <=> Phosphatidylserine. Phosphatidylcholine + L-Serine <=> Phosphatidylserine + Choline (R07377). Catalysed by phosphatidylserine synthase 1: PTDSS1 (119926936).
- (9Z,12Z,15Z)-Octadecatrienoic acid <=> Phosphatidylcholine. Phosphatidylcholine + H2O <=> 2-Acyl-sn-glycero-3-phosphocholine + (9Z,12Z,15Z)-Octadecatrienoic acid (R07860, EC 3.1.1.32). Catalysed by HRAS-like suppressor 3: 119943410.
- Phenylpyruvate <=> 2-Hydroxy-3-phenylpropenoate (R01378, EC 5.3.2.1). Catalysed by phenylpyruvate tautomerase: MIF (119942425).
- L-Phenylalanine <=> Phenylpyruvate. L-Phenylalanine + H2O + Oxygen <=> Phenylpyruvate + Ammonia + Hydrogen peroxide (R00689, EC 1.4.3.2). Catalysed by L-amino-acid oxidase: IL4I1.
- Phenylacetic acid <=> Phenylacetaldehyde. Phenylacetaldehyde + NAD+ + H2O <=> Phenylacetic acid + NADH + H+ (R02536, EC 1.2.1.5). Catalysed by aldehyde dehydrogenase (NAD(P)+): ALDH3A1, ALDH3B1.
- Phenylacetic acid <=> Phenylacetaldehyde. Phenylacetaldehyde + NADP+ + H2O <=> Phenylacetic acid + NADPH + H+ (R02537, EC 1.2.1.5). Catalysed by aldehyde dehydrogenase (NAD(P)+): ALDH3A1, ALDH3B1.
- Gentisate aldehyde <=> 2,5-Dihydroxybenzoate. 2,5-Dihydroxybenzoate + Hydrogen peroxide <=> Gentisate aldehyde + Oxygen + H2O (R02657, EC 1.2.3.1). Catalysed by aldehyde oxidase: AOX1.
- L-Phenylalanine <=> Phenethylamine. L-Phenylalanine <=> Phenethylamine + CO2 (R00699, EC 4.1.1.28). Catalysed by aromatic-L-amino-acid/L-tryptophan decarboxylase: DDC.
- L-Phenylalanine <=> L-Tyrosine. Tetrahydrobiopterin + L-Phenylalanine + Oxygen <=> Dihydrobiopterin + L-Tyrosine + H2O (R01795, EC 1.14.16.1). Catalysed by phenylalanine-4-hydroxylase: PAH (119936714).
- L-Tyrosine + 3,4-Dihydroxy-L-phenylalanine <=> Dopaquinone. 3,4-Dihydroxy-L-phenylalanine + L-Tyrosine + Oxygen <=> Dopaquinone + 3,4-Dihydroxy-L-phenylalanine + H2O (R02078, EC 1.14.18.1). Catalysed by tyrosinase: TYR.
- 3-(4-Hydroxyphenyl)pyruvate <=> 2-Hydroxy-3-(4-hydroxyphenyl)propenoate (R03342, EC 5.3.2.1). Catalysed by phenylpyruvate tautomerase: MIF.
- 4-Hydroxyphenylacetaldehyde <=> 4-Hydroxyphenylacetate. 4-Hydroxyphenylacetaldehyde + NAD+ + H2O <=> 4-Hydroxyphenylacetate + NADH + H+ (R02695, EC 1.2.1.5). Catalysed by aldehyde dehydrogenase (NAD(P)+): ALDH3A1, ALDH3B1.
- 4-Hydroxyphenylacetaldehyde <=> 4-Hydroxyphenylacetate. 4-Hydroxyphenylacetaldehyde + NADP+ + H2O <=> 4-Hydroxyphenylacetate + NADPH + H+ (R02697, EC 1.2.1.5). Catalysed by aldehyde dehydrogenase (NAD(P)+): ALDH3A1, ALDH3B1.
- Mandelonitrile <=> Prunasin. Prunasin + H2O <=> Mandelonitrile + D-Glucose (R02558, EC 3.2.1.21). Catalysed by beta-glucosidase: 119933013.
- Prunasin <=> Amygdalin. Prunasin + D-Glucose <=> Amygdalin + H2O (R02985, EC 3.2.1.21). Catalysed by beta-glucosidase: 119933013.
- Quercetin <=> Isoquercitrin. Isoquercitrin + H2O <=> Quercetin + beta-D-Glucose (R13065, EC 3.2.1.21). Catalysed by beta-glucosidase: 119933013.
- 4-Coumaryl alcohol <=> p-Hydroxyphenyl lignin (R04007, EC 1.11.1.7). Catalysed by peroxiredoxin 6: PRDX6 (119938293).
- Coniferyl alcohol <=> Guaiacyl lignin (R02596, EC 1.11.1.7). Catalysed by peroxiredoxin 6: PRDX6.
- Sinapyl alcohol <=> Syringyl lignin (R03919, EC 1.11.1.7). Catalysed by peroxiredoxin 6: PRDX6.
- cis-Aconitate <=> Itaconate. cis-Aconitate <=> Itaconate + CO2 (R02243, EC 4.1.1.6). Catalysed by aconitate decarboxylase: ACOD1 (119922263), 119929468.
- Citrate <=> beta-Citryl-L-glutamate. ATP + Citrate + L-Glutamate <=> ADP + Orthophosphate + beta-Citryl-L-glutamate (R10677, EC 6.3.1.17). Catalysed by beta-citrylglutamate/N-acetylaspartylglutamate synthase: RIMKLB (119946517).
- 3-Phospho-D-glyceroyl phosphate <=> 2,3-Bisphospho-D-glycerate (R01662, EC 5.4.2.4). Catalysed by bisphosphoglycerate/phosphoglycerate mutase: BPGM, 119941805.
- 2,3-Bisphospho-D-glycerate <=> 3-Phospho-D-glycerate. 2,3-Bisphospho-D-glycerate + Protein histidine <=> 3-Phospho-D-glycerate + Protein N(tau)-phospho-L-histidine (R01516, EC 5.4.2.11). Catalysed by bisphosphoglycerate/phosphoglycerate mutase: BPGM, 119941805.
- 2,3-Bisphospho-D-glycerate <=> 2-Phospho-D-glycerate. 2,3-Bisphospho-D-glycerate + H2O <=> 2-Phospho-D-glycerate + Orthophosphate (R09532, EC 3.1.3.80). Catalysed by multiple inositol-polyphosphate phosphatase / 2,3-bisphosphoglycerate 3-phosphatase: MINPP1 (119925268).
- D-Ribulose 5-phosphate <=> D-Ribulose. ATP + D-Ribulose <=> ADP + D-Ribulose 5-phosphate (R01526, EC 2.7.1.47). Catalysed by D-ribulokinase: FGGY (119933579).
- GTP <=> GMP. GTP + H2O <=> GMP + Diphosphate (R00426, EC 3.6.1.9). Catalysed by ectonucleotide pyrophosphatase/phosphodiesterase family member 1/3: ENPP1, ENPP3.
- GMP <=> GDP. GDP + H2O <=> GMP + Orthophosphate (R00328, EC 3.6.1.5, 3.6.1.6). Catalysed by apyrase: ENTPD1, ENTPD3, 119946567, 119946583; ectonucleoside triphosphate diphosphohydrolase 5/6: ENTPD6 (119932130), 119944753; soluble calcium-activated nucleotidase 1: CANT1 (119922076); ectonucleoside triphosphate diphosphohydrolase 4: ENTPD4 (119928326).
- GDP <=> GTP. GTP + H2O <=> GDP + Orthophosphate (R00335, EC 3.6.1.5). Catalysed by apyrase: ENTPD1, ENTPD3, 119946567, 119946583.
- Guanosine 3'-diphosphate 5'-triphosphate <=> Guanosine 3',5'-bis(diphosphate). Guanosine 3'-diphosphate 5'-triphosphate + H2O <=> Guanosine 3',5'-bis(diphosphate) + Orthophosphate (R03409, EC 3.6.1.11). Catalysed by exopolyphosphatase: PRUNE1 (119947146).
- Guanosine 3',5'-bis(diphosphate) <=> GDP. Guanosine 3',5'-bis(diphosphate) + H2O <=> GDP + Diphosphate (R00336, EC 3.1.7.2). Catalysed by guanosine-3',5'-bis(diphosphate) 3'-pyrophosphohydrolase: HDDC3 (119945827).
- GDP <=> GTP. GTP + Pyruvate <=> GDP + Phosphoenolpyruvate (R00430, EC 2.7.1.40). Catalysed by pyruvate kinase: PKM; pyruvate kinase isozymes R/L: PKLR.
- GTP <=> 3',5'-Cyclic GMP. GTP <=> 3',5'-Cyclic GMP + Diphosphate (R00434, EC 4.6.1.1, 4.6.1.2). Catalysed by adenylate cyclase 1: ADCY1 (119940015); adenylate cyclase 2: ADCY2 (119948923); adenylate cyclase 3: ADCY3 (119949275); adenylate cyclase 4: ADCY4 (119920895); adenylate cyclase 5: ADCY5 (119932261); adenylate cyclase 6: ADCY6 (119933229); adenylate cyclase 7: ADCY7 (119934308); adenylate cyclase 8: ADCY8 (119940268); adenylate cyclase 9: ADCY9 (119942302); guanylate cyclase soluble subunit alpha: GUCY1A1 (119935675), GUCY1A2 (119941298); guanylate cyclase soluble subunit beta: GUCY1B1 (119935629), 119941412; heat-stable enterotoxin receptor: GUCY2C (119946503); guanylate cyclase 2D/E: 119941311, GUCY2D (119947342); atrial natriuretic peptide receptor 1: NPR1 (119947358); atrial natriuretic peptide receptor 2: NPR2 (119922887), 119947870; guanylate cyclase 2G: 119938538.
- 3',5'-Cyclic GMP <=> GMP. 3',5'-Cyclic GMP + H2O <=> GMP (R01234, EC 3.1.4.17, 3.1.4.35). Catalysed by rod cGMP-specific 3',5'-cyclic phosphodiesterase subunit alpha: PDE6A (119949831); cGMP-inhibited 3',5'-cyclic phosphodiesterase B: PDE3B (119943276); dual 3',5'-cyclic-AMP and -GMP phosphodiesterase 11: PDE11A (119932585); calcium/calmodulin-dependent 3',5'-cyclic nucleotide phosphodiesterase: PDE1A (119932232), PDE1C (119946616); rod cGMP-specific 3',5'-cyclic phosphodiesterase subunit beta: PDE6B (119948841); cone cGMP-specific 3',5'-cyclic phosphodiesterase subunit alpha': PDE6C (119943666); retinal rod rhodopsin-sensitive cGMP 3',5'-cyclic phosphodiesterase subunit delta: PDE6D (119925885); high affinity cGMP-specific 3',5'-cyclic phosphodiesterase 9: PDE9A (119940256); cGMP-specific 3',5'-cyclic phosphodiesterase: PDE5A (119947596); cGMP-dependent 3',5'-cyclic phosphodiesterase: PDE2A (119945487); cAMP and cAMP-inhibited cGMP 3',5'-cyclic phosphodiesterase 10: PDE10A (119947588); cGMP-inhibited 3',5'-cyclic phosphodiesterase A: PDE3A (119939404).
- Guanine <=> GMP. GMP + Diphosphate <=> Guanine + 5-Phospho-alpha-D-ribose 1-diphosphate (R01229, EC 2.4.2.8). Catalysed by hypoxanthine phosphoribosyltransferase: HPRT1 (119929803).
- Xanthine <=> Xanthosine 5'-phosphate. Xanthosine 5'-phosphate + Diphosphate <=> Xanthine + 5-Phospho-alpha-D-ribose 1-diphosphate (R02142, EC 2.4.2.8). Catalysed by hypoxanthine phosphoribosyltransferase: HPRT1.
- Xanthosine 5'-phosphate <=> Xanthosine. Xanthosine 5'-phosphate + H2O <=> Xanthosine + Orthophosphate (R02719, EC 3.1.3.5). Catalysed by 5'-nucleotidase: 119932085, NT5DC4, NT5C2, NT5C1A, NT5M, 119944739; 5'-nucleotidase: NT5E.
- 1,7-Dimethylxanthine <=> 5-Acetylamino-6-formylamino-3-methyluracil (R07940, EC 2.3.1.5). Catalysed by arylamine N-acetyltransferase: 119934774.
- 1,7-Dimethylxanthine <=> 1,7-Dimethyluric acid. 1,7-Dimethylxanthine + Oxygen + H2O <=> 1,7-Dimethyluric acid + Hydrogen peroxide (R07977, EC 1.17.3.2). Catalysed by xanthine dehydrogenase/oxidase: 119919573, 119919574, 119919841.
- dGTP <=> dGMP. dGTP + H2O <=> dGMP + Diphosphate (R01855, EC 3.6.1.-). Catalysed by XTP/dITP diphosphohydrolase: ITPA (119938330).
- Deoxyguanosine <=> dGMP. ATP + Deoxyguanosine <=> ADP + dGMP (R01967, EC 2.7.1.113). Catalysed by deoxycitidine/deoxyadenosine/deoxyguanosine kinase: DCK (119939487); deoxyguanosine kinase: DGUOK (119928389).
- Deoxyguanosine <=> dGMP. dGMP + H2O <=> Deoxyguanosine + Orthophosphate (R01968, EC 3.1.3.5, 3.1.3.89). Catalysed by 5'-nucleotidase: 119932085, NT5DC4, NT5C2, NT5C1A, NT5M, 119944739; 5'-deoxynucleotidase: HDDC2 (119947194); 5'-nucleotidase: NT5E.
- Dihydrofolate <=> Folate. Dihydrofolate + NAD+ <=> Folate + NADH + H+ (R02235, EC 1.5.1.3). Catalysed by dihydrofolate reductase: DHFR.
- Folate <=> Tetrahydrofolate. Tetrahydrofolate + 2 NAD+ <=> Folate + 2 NADH + 2 H+ (R00937, EC 1.5.1.3). Catalysed by dihydrofolate reductase: DHFR.
- Tetrahydrofolate <=> 10-Formyltetrahydrofolate. 10-Formyltetrahydrofolate + NADP+ + H2O <=> Tetrahydrofolate + CO2 + NADPH + H+ (R00941, EC 1.5.1.6). Catalysed by formyltetrahydrofolate dehydrogenase: ALDH1L1 (119919484), ALDH1L2 (119936829).
- 5,10-Methylenetetrahydrofolate <=> 5-Methyltetrahydrofolate. 5-Methyltetrahydrofolate + NADP+ <=> 5,10-Methylenetetrahydrofolate + NADPH + H+ (R01224, EC 1.5.1.53). Catalysed by methylenetetrahydrofolate reductase (NADPH): MTHFR (119928296).
- Tetrahydrofolate <=> Folinic acid. Folinic acid + L-Glutamate <=> Tetrahydrofolate + N-Formyl-L-glutamate (R03189, EC 2.1.2.5). Catalysed by glutamate formiminotransferase / formiminotetrahydrofolate cyclodeaminase: FTCD.
- Folinic acid <=> 5,10-Methenyltetrahydrofolate. ATP + Folinic acid + H+ <=> ADP + Orthophosphate + 5,10-Methenyltetrahydrofolate (R02301, EC 6.3.3.2). Catalysed by 5-formyltetrahydrofolate cyclo-ligase: MTHFS (119946026).
- 5,10-Methenyltetrahydrofolate <=> 5-Formiminotetrahydrofolate. 5-Formiminotetrahydrofolate + H+ <=> 5,10-Methenyltetrahydrofolate + Ammonia (R02302, EC 4.3.1.4). Catalysed by glutamate formiminotransferase / formiminotetrahydrofolate cyclodeaminase: FTCD.
- Tetrahydrofolate <=> 10-Formyltetrahydrofolate. L-Methionyl-tRNA + 10-Formyltetrahydrofolate <=> Tetrahydrofolate + N-Formylmethionyl-tRNA (R03940, EC 2.1.2.9). Catalysed by methionyl-tRNA formyltransferase: MTFMT (119945803).
- Tetrahydrofolate <=> 5,10-Methenyltetrahydrofolate. 5'-Phosphoribosylglycinamide + 5,10-Methenyltetrahydrofolate + H2O <=> 5'-Phosphoribosyl-N-formylglycinamide + Tetrahydrofolate (R04326, EC 2.1.2.2). Catalysed by phosphoribosylamine--glycine ligase / phosphoribosylglycinamide formyltransferase / phosphoribosylformylglycinamidine cyclo-ligase: GART.
- Folate <=> Tetrahydrofolate. Tetrahydrofolate + 2 NADP+ <=> Folate + 2 NADPH + 2 H+ (R00940, EC 1.5.1.3). Catalysed by dihydrofolate reductase: DHFR.
- Dihydrofolate <=> Folate. Dihydrofolate + NADP+ <=> Folate + NADPH + H+ (R02236, EC 1.5.1.3). Catalysed by dihydrofolate reductase: DHFR.
- L-Methionine <=> 4-Methylthio-2-oxobutanoic acid. L-Methionine + H2O + Oxygen <=> 4-Methylthio-2-oxobutanoic acid + Ammonia + Hydrogen peroxide (R00648, EC 1.4.3.2). Catalysed by L-amino-acid oxidase: IL4I1.
- Methanethiol <=> Hydrogen sulfide. Methanethiol + Oxygen + H2O <=> Hydrogen sulfide + Formaldehyde + Hydrogen peroxide (R01851, EC 1.8.3.4). Catalysed by methanethiol oxidase: SELENBP1 (119947077).
- Thiosulfate <=> Sulfite. Thiosulfate + Cyanide ion <=> Sulfite + Thiocyanate (R01931, EC 2.8.1.1). Catalysed by thiosulfate/3-mercaptopyruvate sulfurtransferase: TST, MPST.
- ADP <=> AMP. ADP + H2O <=> AMP + Orthophosphate (R00122, EC 3.6.1.5). Catalysed by apyrase: ENTPD1, ENTPD3, 119946567, 119946583.
- AMP <=> Adenosine. ATP + Adenosine <=> ADP + AMP (R00185, EC 2.7.1.20). Catalysed by adenosine kinase: ADK (119925697).
- Adenosine <=> Adenine. Adenosine + Orthophosphate <=> Adenine + alpha-D-Ribose 1-phosphate (R01561, EC 2.4.2.1). Catalysed by purine-nucleoside/S-methyl-5'-thioadenosine phosphorylase / adenosine deaminase: LACC1.
- AMP <=> Adenine. AMP + Diphosphate <=> Adenine + 5-Phospho-alpha-D-ribose 1-diphosphate (R00190, EC 2.4.2.7). Catalysed by adenine phosphoribosyltransferase: APRT (119935149).
- P1,P4-Bis(5'-adenosyl)tetraphosphate <=> ATP. P1,P4-Bis(5'-adenosyl)tetraphosphate + H2O <=> ATP + AMP (R00184, EC 3.6.1.17). Catalysed by bis(5'-nucleosidyl)-tetraphosphatase: NUDT2 (119925769).
- ATP <=> AMP. ATP + H2O <=> AMP + Diphosphate (R00087, EC 3.6.1.9). Catalysed by ectonucleotide pyrophosphatase/phosphodiesterase family member 1/3: ENPP1, ENPP3.
- ATP <=> 3',5'-Cyclic AMP. ATP <=> 3',5'-Cyclic AMP + Diphosphate (R00089, EC 4.6.1.1). Catalysed by adenylate cyclase 1: ADCY1; adenylate cyclase 2: ADCY2; adenylate cyclase 3: ADCY3; adenylate cyclase 4: ADCY4; adenylate cyclase 5: ADCY5; adenylate cyclase 6: ADCY6; adenylate cyclase 7: ADCY7; adenylate cyclase 8: ADCY8; adenylate cyclase 9: ADCY9.
- 3',5'-Cyclic AMP <=> AMP. 3',5'-Cyclic AMP + H2O <=> AMP (R00191, EC 3.1.4.17, 3.1.4.53). Catalysed by cAMP-specific phosphodiesterase 4: PDE4B (119933082), PDE4D (119944496), PDE4A (119949358), PDE4C (119950140); cGMP-inhibited 3',5'-cyclic phosphodiesterase B: PDE3B; dual 3',5'-cyclic-AMP and -GMP phosphodiesterase 11: PDE11A; calcium/calmodulin-dependent 3',5'-cyclic nucleotide phosphodiesterase: PDE1A, PDE1C; cGMP-dependent 3',5'-cyclic phosphodiesterase: PDE2A; high affinity cAMP-specific 3',5'-cyclic phosphodiesterase 7: PDE7B (119919909), PDE7A (119945389); high affinity cAMP-specific and IBMX-insensitive 3',5'-cyclic phosphodiesterase 8: PDE8B (119944600), PDE8A (119945822); cAMP and cAMP-inhibited cGMP 3',5'-cyclic phosphodiesterase 10: PDE10A; cGMP-inhibited 3',5'-cyclic phosphodiesterase A: PDE3A.
- dATP <=> dADP. dATP + Pyruvate <=> dADP + Phosphoenolpyruvate (R01138, EC 2.7.1.40). Catalysed by pyruvate kinase: PKM; pyruvate kinase isozymes R/L: PKLR.
- dADP <=> dAMP. ATP + dAMP <=> ADP + dADP (R01547, EC 2.7.4.3). Catalysed by adenylate kinase: 119919791, AK5, AK8, AK1, AK7, AK4, AK2; adenylate kinase: AK6; adenylate/nucleoside-diphosphate kinase: AK9.
- dAMP <=> Deoxyadenosine. dAMP + H2O <=> Deoxyadenosine + Orthophosphate (R02088, EC 3.1.3.5, 3.1.3.89). Catalysed by 5'-nucleotidase: 119932085, NT5DC4, NT5C2, NT5C1A, NT5M, 119944739; 5'-deoxynucleotidase: HDDC2; 5'-nucleotidase: NT5E.
- Deoxyadenosine <=> Deoxyinosine. Deoxyadenosine + H2O <=> Deoxyinosine + Ammonia (R02556, EC 3.5.4.4). Catalysed by adenosine deaminase: ADA; adenosine deaminase CECR1: ADA2.
- dAMP <=> Deoxyadenosine. ATP + Deoxyadenosine <=> ADP + dAMP (R02089, EC 2.7.1.76). Catalysed by deoxycitidine/deoxyadenosine/deoxyguanosine kinase: DCK.
- Sulfite <=> Sulfate. Sulfite + Oxygen + H2O <=> Sulfate + Hydrogen peroxide (R00533, EC 1.8.3.1). Catalysed by sulfite oxidase: SUOX (119933177).
- Hydrogen sulfide <=> S-Sulfanylglutathione. Hydrogen sulfide + Glutathione + Quinone <=> S-Sulfanylglutathione + Hydroquinone (R11929, EC 1.8.5.8). Catalysed by eukaryotic sulfide quinone oxidoreductase: SQOR (119945863).
- S-Sulfanylglutathione <=> Sulfite. S-Sulfanylglutathione + Oxygen + H2O <=> Glutathione + Sulfite (R08678, EC 1.13.11.18). Catalysed by sulfur dioxygenase: ETHE1 (119945928).
- Cob(I)yrinate a,c diamide <=> Adenosyl cobyrinate a,c diamide. Cob(I)yrinate a,c diamide + ATP <=> Adenosyl cobyrinate a,c diamide + Triphosphate (R05220, EC 2.5.1.17). Catalysed by cob(I)alamin adenosyltransferase: MMAB.
- 1-(5'-Phosphoribosyl)-5-amino-4-imidazolecarboxamide <=> 5-Amino-4-imidazolecarboxyamide. 1-(5'-Phosphoribosyl)-5-amino-4-imidazolecarboxamide + Diphosphate <=> 5-Amino-4-imidazolecarboxyamide + 5-Phospho-alpha-D-ribose 1-diphosphate (R04378, EC 2.4.2.7). Catalysed by adenine phosphoribosyltransferase: APRT.
- IMP <=> Hypoxanthine. IMP + Diphosphate <=> Hypoxanthine + 5-Phospho-alpha-D-ribose 1-diphosphate (R01132, EC 2.4.2.8). Catalysed by hypoxanthine phosphoribosyltransferase: HPRT1.
- IMP <=> GMP. IMP + Ammonia + NADP+ <=> GMP + NADPH + H+ (R01134, EC 1.7.1.7). Catalysed by GMP reductase: GMPR2 (119920752), GMPR (119946672).
- Dimethylallyl diphosphate <=> tRNA containing 6-isopentenyladenosine. Dimethylallyl diphosphate + tRNA adenine <=> Diphosphate + tRNA containing 6-isopentenyladenosine (R01122, EC 2.5.1.75). Catalysed by tRNA dimethylallyltransferase: TRIT1 (119938288).
- 3-Methyl-2-oxobutanoic acid <=> [Dihydrolipoyllysine-residue (2-methylpropanoyl)transferase] S-(2-methylpropanoyl)dihydrolipoyllysine. 3-Methyl-2-oxobutanoic acid + Enzyme N6-(lipoyl)lysine <=> [Dihydrolipoyllysine-residue (2-methylpropanoyl)transferase] S-(2-methylpropanoyl)dihydrolipoyllysine + CO2 (R01701, EC 1.2.4.4). Catalysed by 2-oxoisovalerate dehydrogenase E1 component subunit alpha: BCKDHA; 2-oxoisovalerate dehydrogenase E1 component subunit beta: BCKDHB.
- 2-Oxobutanoate <=> 2-(alpha-Hydroxypropyl)thiamine diphosphate. 2-Oxobutanoate + Thiamin diphosphate <=> 2-(alpha-Hydroxypropyl)thiamine diphosphate + CO2 (R10996, EC 1.2.4.4). Catalysed by 2-oxoisovalerate dehydrogenase E1 component subunit alpha: BCKDHA; 2-oxoisovalerate dehydrogenase E1 component subunit beta: BCKDHB.
- 2-(alpha-Hydroxypropyl)thiamine diphosphate <=> Enzyme N6-(S-propyldihydrolipoyl)lysine. 2-(alpha-Hydroxypropyl)thiamine diphosphate + Enzyme N6-(lipoyl)lysine <=> Enzyme N6-(S-propyldihydrolipoyl)lysine + Thiamin diphosphate (R10997, EC 1.2.4.4). Catalysed by 2-oxoisovalerate dehydrogenase E1 component subunit alpha: BCKDHA; 2-oxoisovalerate dehydrogenase E1 component subunit beta: BCKDHB.
- (S)-3-Methyl-2-oxopentanoic acid <=> [Dihydrolipoyllysine-residue (2-methylpropanoyl)transferase] S-(2-methylbutanoyl)dihydrolipoyllysine. (S)-3-Methyl-2-oxopentanoic acid + Enzyme N6-(lipoyl)lysine <=> [Dihydrolipoyllysine-residue (2-methylpropanoyl)transferase] S-(2-methylbutanoyl)dihydrolipoyllysine + CO2 (R04225, EC 1.2.4.4). Catalysed by 2-oxoisovalerate dehydrogenase E1 component subunit alpha: BCKDHA; 2-oxoisovalerate dehydrogenase E1 component subunit beta: BCKDHB.
- (S)-2-Methylbutanoyl-CoA <=> [Dihydrolipoyllysine-residue (2-methylpropanoyl)transferase] S-(2-methylbutanoyl)dihydrolipoyllysine. (S)-2-Methylbutanoyl-CoA + Enzyme N6-(dihydrolipoyl)lysine <=> CoA + [Dihydrolipoyllysine-residue (2-methylpropanoyl)transferase] S-(2-methylbutanoyl)dihydrolipoyllysine (R03174, EC 2.3.1.168). Catalysed by 2-oxoisovalerate dehydrogenase E2 component (dihydrolipoyl transacylase): DBT.
- D-Fructose <=> D-Fructose 6-phosphate. ATP + D-Fructose <=> ADP + D-Fructose 6-phosphate (R00760, EC 2.7.1.1). Catalysed by hexokinase: HK1, HKDC1, 119928684, HK3.
- D-Fructose <=> D-Fructose 1-phosphate. ATP + D-Fructose <=> ADP + D-Fructose 1-phosphate (R00866, EC 2.7.1.3). Catalysed by ketohexokinase: KHK (119932221).
- D-Fructose 1-phosphate <=> Glycerone phosphate. D-Fructose 1-phosphate <=> Glycerone phosphate + D-Glyceraldehyde (R02568, EC 4.1.2.13). Catalysed by fructose-bisphosphate aldolase, class I: ALDOC, ALDOA, ALDOB.
- alpha-D-Glucose <=> beta-D-Glucose (R01602, EC 5.1.3.3). Catalysed by aldose 1-epimerase: GALM.
- beta-D-Glucose <=> beta-D-Glucose 6-phosphate. ATP + beta-D-Glucose <=> ADP + beta-D-Glucose 6-phosphate (R01600, EC 2.7.1.1, 2.7.1.2). Catalysed by hexokinase: HK1, HKDC1, 119928684, HK3; glucokinase: GCK.
- beta-D-Glucose <=> beta-D-Glucose 6-phosphate. beta-D-Glucose + ADP <=> beta-D-Glucose 6-phosphate + AMP (R09086, EC 2.7.1.147). Catalysed by ADP-dependent glucokinase: ADPGK.
- alpha-D-Glucose <=> Dextrin. Dextrin + H2O <=> D-Glucose + Dextrin (R01791, EC 3.2.1.10). Catalysed by sucrase-isomaltase: SI (119925704).
- alpha-D-Glucose 6-phosphate <=> alpha-D-Glucose. alpha-D-Glucose 6-phosphate + H2O <=> alpha-D-Glucose + Orthophosphate (R01788, EC 3.1.3.9). Catalysed by glucose-6-phosphatase: G6PC2 (119932593), G6PC3 (119934884), G6PC1 (119935220).
- (Man)1 (Ser/Thr)1 <=> (GlcNAc)1 (Man)1 (Ser/Thr)1. UDP-N-acetyl-D-glucosamine + G13027 <=> UDP + G13026 (R07619, EC 2.4.1.-). Catalysed by beta-1,2-N-acetylglucosaminyltransferase: POMGNT1 (119940115).
- (GlcNAc)1 (Man)1 (Ser/Thr)1 <=> (GlcNAc)2 (Man)1 (Ser/Thr)1. UDP-N-acetyl-D-glucosamine + G13026 <=> UDP + G13028 (R07621, EC 2.4.1.-). Catalysed by mannosyl alpha-1,6-glycoprotein beta-1,6-N-acetyl-glucosaminyltransferase, isozyme B: MGAT5B.
- CTP <=> CMP. CTP + H2O <=> CMP + Diphosphate (R00515, EC 3.6.1.9, 3.6.1.-). Catalysed by ectonucleotide pyrophosphatase/phosphodiesterase family member 1/3: ENPP1, ENPP3; putative bifunctional nucleoside triphosphate pyrophosphatase / methyltransferase: ASMTL (119937659).
- CMP <=> Cytidine. CMP + H2O <=> Cytidine + Orthophosphate (R00511, EC 3.1.3.5). Catalysed by 5'-nucleotidase: 119932085, NT5DC4, NT5C2, NT5C1A, NT5M, 119944739; 5'-nucleotidase: NT5E.
- Cytidine <=> Uridine. Cytidine + H2O <=> Uridine + Ammonia (R01878, EC 3.5.4.5). Catalysed by cytidine deaminase: CDA (119928443).
- Malonate <=> Malonyl-CoA. ATP + Malonate + CoA <=> AMP + Diphosphate + Malonyl-CoA (R12300, EC 6.2.1.76, 6.2.1.-). Catalysed by malonyl-CoA/methylmalonyl-CoA synthetase: ACSF3.
- Uracil <=> Pseudouridine 5'-phosphate. Uracil + D-Ribose 5-phosphate <=> Pseudouridine 5'-phosphate + H2O (R01055, EC 4.2.1.70). Catalysed by pseudouridylate synthase / pseudouridine kinase: 119935173.
- CMP <=> Cytidine. ATP + Cytidine <=> ADP + CMP (R00513, EC 2.7.1.48). Catalysed by uridine kinase: UCK1 (119926533), UCKL1 (119931363), UCK2 (119938133).
- CMP <=> Cytidine. UTP + Cytidine <=> UDP + CMP (R00516). Catalysed by uridine kinase: UCK1, UCKL1, UCK2.
- CMP <=> Cytidine. GTP + Cytidine <=> GDP + CMP (R00517, EC 2.7.1.48). Catalysed by uridine kinase: UCK1, UCKL1, UCK2.
- CMP <=> Cytidine. dATP + Cytidine <=> dADP + CMP (R01548). Catalysed by uridine kinase: UCK1, UCKL1, UCK2.
- CMP <=> Cytidine. dGTP + Cytidine <=> dGDP + CMP (R02091). Catalysed by uridine kinase: UCK1, UCKL1, UCK2.
- CMP <=> Cytidine. dCTP + Cytidine <=> dCDP + CMP (R02371). Catalysed by uridine kinase: UCK1, UCKL1, UCK2.
- CMP <=> Cytidine. dUTP + Cytidine <=> dUDP + CMP (R02372). Catalysed by uridine kinase: UCK1, UCKL1, UCK2.
- CTP <=> CDP. CTP + H2O <=> CDP + Orthophosphate (R00569, EC 3.6.1.5). Catalysed by apyrase: ENTPD1, ENTPD3, 119946567, 119946583.
- CDP <=> CMP. ATP + CMP <=> ADP + CDP (R00512, EC 2.7.4.14). Catalysed by UMP-CMP kinase: CMPK1.
- CDP <=> CMP. CDP + H2O <=> CMP + Orthophosphate (R00514, EC 3.6.1.5). Catalysed by apyrase: ENTPD1, ENTPD3, 119946567, 119946583.
- dCTP <=> dCMP. dCTP + H2O <=> dCMP + Diphosphate (R01668, EC 3.6.1.12). Catalysed by dCTP diphosphatase: DCTPP1 (119942576).
- UTP <=> UDP. UTP + H2O <=> UDP + Orthophosphate (R00159, EC 3.6.1.5). Catalysed by apyrase: ENTPD1, ENTPD3, 119946567, 119946583.
- dUDP <=> dUMP. ATP + dUMP <=> ADP + dUDP (R02098, EC 2.7.4.9). Catalysed by dTMP kinase: DTYMK.
- dUMP <=> dCMP. dCMP + H2O <=> dUMP + Ammonia (R01663, EC 3.5.4.12). Catalysed by dCMP deaminase: DCTD (119935801).
- L-Lysine + Biotin <=> Biocytin. Biocytin + H2O <=> Biotin + L-Lysine (R01077, EC 3.5.1.12). Catalysed by biotinidase: BTD (119922048).
- D-Proline <=> 1-Pyrroline-2-carboxylate. D-Proline + Oxygen <=> 1-Pyrroline-2-carboxylate + Hydrogen peroxide (R02894, EC 1.4.3.3). Catalysed by D-amino-acid oxidase: DAO.
- Cadaverine <=> 5-Aminopentanal. Cadaverine + H2O + Oxygen <=> 5-Aminopentanal + Ammonia + Hydrogen peroxide (R06740, EC 1.4.3.21). Catalysed by primary-amine oxidase: 119934816.
- (S)-2,3,4,5-Tetrahydropyridine-2-carboxylate <=> L-Pipecolate. L-Pipecolate + Oxygen <=> (S)-2,3,4,5-Tetrahydropyridine-2-carboxylate + Hydrogen peroxide (R02204, EC 1.5.3.7). Catalysed by sarcosine oxidase / L-pipecolate oxidase: PIPOX.
- L-Serine <=> D-Serine (R00589, EC 5.1.1.18). Catalysed by serine racemase: SRR (119939220).
- L-Serine <=> Dehydroalanine. L-Serine <=> Dehydroalanine + H2O (R00590, EC 4.3.1.17). Catalysed by L-serine/L-threonine ammonia-lyase: SDSL, SDS.
- L-Serine <=> L-Cysteine. L-Serine + Hydrogen sulfide <=> L-Cysteine + H2O (R00891, EC 4.2.1.22). Catalysed by cystathionine beta-synthase: CBS.
- L-Serine <=> 5,10-Methylenetetrahydromethanopterin. L-Serine + 5,6,7,8-Tetrahydromethanopterin <=> 5,10-Methylenetetrahydromethanopterin + Glycine + H2O (R09099, EC 2.1.2.1). Catalysed by glycine hydroxymethyltransferase: SHMT2, SHMT1.
- N-Acetyl-D-glucosamine <=> N-Acetyl-D-mannosamine (R01207, EC 5.1.3.8). Catalysed by N-acylglucosamine 2-epimerase: RENBP (119929722).
- Chitobiose <=> N-Acetyl-D-glucosamine. Chitobiose + H2O <=> 2 N-Acetyl-D-glucosamine (R00022, EC 3.2.1.52). Catalysed by hexosaminidase: HEXA, HEXB.
- Uroporphyrinogen I <=> Coproporphyrinogen I. Uroporphyrinogen I <=> Coproporphyrinogen I + 4 CO2 (R04972, EC 4.1.1.37). Catalysed by uroporphyrinogen decarboxylase: UROD.
- Heme <=> Biliverdin. Heme + 3 [Reduced NADPH---hemoprotein reductase] + 3 Oxygen <=> Biliverdin + CO + Fe2+ + 3 [Oxidized NADPH---hemoprotein reductase] + 3 H2O (R00311, EC 1.14.14.18). Catalysed by heme oxygenase 1: HMOX1 (119936843).
- Heme <=> Cytochrome c. Cytochrome c <=> Apocytochrome c + Heme (R02480, EC 4.4.1.17). Catalysed by cytochrome c heme-lyase: 119926715.
- Heme <=> Heme O. Heme + H2O + trans,trans-Farnesyl diphosphate <=> Heme O + Diphosphate (R07411, EC 2.5.1.141). Catalysed by heme o synthase: 119937589.
- Heme O <=> Heme A. Heme O + H2O + 2 Acceptor <=> Heme A + 2 Reduced acceptor (R07412, EC 1.17.99.9). Catalysed by heme a synthase: COX15 (119925547).
- L-Proline <=> Hydroxyproline. L-Proline + 2-Oxoglutarate + Oxygen <=> Hydroxyproline + Succinate + CO2 (R01252, EC 1.14.11.2). Catalysed by prolyl 4-hydroxylase: P4HA1 (119925456), P4HA2 (119950464).
- Hydroxyproline <=> L-1-Pyrroline-3-hydroxy-5-carboxylate. Hydroxyproline + NAD+ <=> L-1-Pyrroline-3-hydroxy-5-carboxylate + NADH + H+ (R03291, EC 1.5.1.2). Catalysed by pyrroline-5-carboxylate reductase: PYCR1, PYCR3.
- Hydroxyproline <=> L-1-Pyrroline-3-hydroxy-5-carboxylate. Hydroxyproline + NADP+ <=> L-1-Pyrroline-3-hydroxy-5-carboxylate + NADPH + H+ (R03293, EC 1.5.1.2). Catalysed by pyrroline-5-carboxylate reductase: PYCR1, PYCR3.
- Hydroxyproline <=> L-1-Pyrroline-3-hydroxy-5-carboxylate. Hydroxyproline + Quinone <=> L-1-Pyrroline-3-hydroxy-5-carboxylate + Hydroquinone (R03295, EC 1.5.5.3). Catalysed by hydroxyproline dehydrogenase: PRODH2 (119945734).
- alpha-D-Ribose 1-phosphate <=> D-Ribose 5-phosphate (R01057, EC 5.4.2.2, 5.4.2.7). Catalysed by phosphoglucomutase: PGM1; phosphoglucomutase / phosphopentomutase: PGM2.
- UMP <=> UTP. UTP + H2O <=> UMP + Diphosphate (R00662, EC 3.6.1.9, 3.6.1.-). Catalysed by ectonucleotide pyrophosphatase/phosphodiesterase family member 1/3: ENPP1, ENPP3; putative bifunctional nucleoside triphosphate pyrophosphatase / methyltransferase: ASMTL.
- UMP <=> Uridine. UMP + H2O <=> Uridine + Orthophosphate (R00963, EC 3.1.3.5). Catalysed by 5'-nucleotidase: 119932085, NT5DC4, NT5C2, NT5C1A, NT5M, 119944739; 5'-nucleotidase: NT5E.
- UMP <=> Uridine. UTP + Uridine <=> UDP + UMP (R00967). Catalysed by uridine kinase: UCK1, UCKL1, UCK2.
- UMP <=> Uridine. GTP + Uridine <=> GDP + UMP (R00968, EC 2.7.1.48). Catalysed by uridine kinase: UCK1, UCKL1, UCK2.
